Pathway: Microbial metabolism in diverse environments - Aquimarina rhodophyticola
KEGG pathway arho01120
Organism: Aquimarina rhodophyticola (Prokaryotes > Bacteria > Bacteroidota > Aquimarina)
Genes are placed on KEGG's reference pathway by orthology. The organism may not use every step.
Only part of this genome's gene assignments is listed here.
Class: Pathway map

[Reductive pentose phosphate cycle (Calvin cycle) (module M00165, partly present)]
(1) CO2 + D-Ribulose 1,5-bisphosphate <=> 3-Phospho-D-glycerate. Reaction R00024.
(2) 3-Phospho-D-glycerate <=> 3-Phospho-D-glyceroyl phosphate. ATP + 3-Phospho-D-glycerate <=> ADP + 3-Phospho-D-glyceroyl phosphate (R01512, EC 2.7.2.3). Catalysed by phosphoglycerate kinase: ACE939_13165.
(3) 3-Phospho-D-glyceroyl phosphate <=> D-Glyceraldehyde 3-phosphate. D-Glyceraldehyde 3-phosphate + Orthophosphate + NAD+ <=> 3-Phospho-D-glyceroyl phosphate + NADH + H+ (R01061, EC 1.2.1.12). Catalysed by glyceraldehyde 3-phosphate dehydrogenase (phosphorylating): gap (ACE939_02825).
(4) D-Glyceraldehyde 3-phosphate <=> Glycerone phosphate (R01015, EC 5.3.1.1). Catalysed by triosephosphate isomerase (TIM): tpiA (ACE939_00550).
(5) D-Glyceraldehyde 3-phosphate + Glycerone phosphate <=> D-Fructose 1,6-bisphosphate. D-Fructose 1,6-bisphosphate <=> Glycerone phosphate + D-Glyceraldehyde 3-phosphate (R01068, EC 4.1.2.13). Catalysed by fructose-bisphosphate aldolase, class II: fbaA (ACE939_10285).
(6) D-Fructose 1,6-bisphosphate <=> D-Fructose 6-phosphate. D-Fructose 1,6-bisphosphate + H2O <=> D-Fructose 6-phosphate + Orthophosphate (R00762, EC 3.1.3.11). Catalysed by fructose-1,6-bisphosphatase I: fbp (ACE939_12100).
(7) D-Fructose 6-phosphate + D-Glyceraldehyde 3-phosphate <=> D-Erythrose 4-phosphate + D-Xylulose 5-phosphate. Reaction R01067.
(8) D-Erythrose 4-phosphate + Glycerone phosphate <=> Sedoheptulose 1,7-bisphosphate. Sedoheptulose 1,7-bisphosphate <=> Glycerone phosphate + D-Erythrose 4-phosphate (R01829, EC 4.1.2.13). Catalysed by fructose-bisphosphate aldolase, class II: fbaA.
(9) From the product of step 7: D-Erythrose 4-phosphate + D-Fructose 6-phosphate <=> Sedoheptulose 7-phosphate + D-Glyceraldehyde 3-phosphate. Sedoheptulose 7-phosphate + D-Glyceraldehyde 3-phosphate <=> D-Erythrose 4-phosphate + D-Fructose 6-phosphate (R08575, EC 2.2.1.2). Catalysed by transaldolase: fsa (ACE939_07525).
(10) From the product of step 8: Sedoheptulose 1,7-bisphosphate <=> Sedoheptulose 7-phosphate. Reaction R01845.
(11) Sedoheptulose 7-phosphate + D-Glyceraldehyde 3-phosphate <=> D-Ribose 5-phosphate + D-Xylulose 5-phosphate. Reaction R01641.
(12) D-Ribose 5-phosphate <=> D-Ribulose 5-phosphate (R01056, EC 5.3.1.6). Catalysed by ribose 5-phosphate isomerase B: rpiB (ACE939_13285).
(13) From the product of step 11: D-Xylulose 5-phosphate <=> D-Ribulose 5-phosphate. Reaction R01529.
(14) D-Ribulose 5-phosphate <=> D-Ribulose 1,5-bisphosphate. Reaction R01523.

[Further reactions]
- Acetyl-CoA <=> Malonyl-CoA. ATP + Acetyl-CoA + HCO3- <=> ADP + Orthophosphate + Malonyl-CoA (R00742, EC 6.4.1.2). Catalysed by acetyl-CoA carboxylase, biotin carboxylase subunit: accC (ACE939_03000), accC (ACE939_13785); acetyl-CoA carboxylase carboxyl transferase subunit beta: accD (ACE939_10290); acetyl-CoA carboxylase biotin carboxyl carrier protein: accB (ACE939_13790).
- Propanoyl-CoA <=> (S)-Methylmalonyl-CoA. ATP + Propanoyl-CoA + HCO3- <=> ADP + Orthophosphate + (S)-Methylmalonyl-CoA (R01859, EC 6.4.1.3). Catalysed by propionyl-CoA carboxylase beta subunit: ACE939_02995.
- Fumarate <=> (S)-Malate. (S)-Malate <=> Fumarate + H2O (R01082, EC 4.2.1.2). Catalysed by fumarate hydratase, class II: fumC (ACE939_07355).
- (S)-3-Hydroxybutanoyl-CoA <=> Acetoacetyl-CoA. (S)-3-Hydroxybutanoyl-CoA + NAD+ <=> Acetoacetyl-CoA + NADH + H+ (R01975, EC 1.1.1.35). Catalysed by 3-hydroxyacyl-CoA dehydrogenase: ACE939_07825.
- Acetoacetyl-CoA <=> Acetyl-CoA. 2 Acetyl-CoA <=> CoA + Acetoacetyl-CoA (R00238, EC 2.3.1.16). Catalysed by acetyl-CoA acyltransferase: ACE939_07835.
- Oxaloacetate <=> (S)-Malate. (S)-Malate + NAD+ <=> Oxaloacetate + NADH + H+ (R00342, EC 1.1.1.37). Catalysed by malate dehydrogenase: mdh (ACE939_09905).
- Succinate <=> Succinyl-CoA. ATP + Succinate + CoA <=> ADP + Orthophosphate + Succinyl-CoA (R00405, EC 6.2.1.5). Catalysed by succinyl-CoA synthetase alpha subunit: sucD (ACE939_06675); succinyl-CoA synthetase beta subunit: sucC (ACE939_02090).
- Oxaloacetate + Acetyl-CoA <=> Citrate. Citrate + CoA <=> Acetyl-CoA + H2O + Oxaloacetate (R00351, EC 2.3.3.1). Catalysed by citrate synthase: ACE939_00435.
- 2-Oxoglutarate <=> L-Glutamate. L-Glutamate + NADP+ + H2O <=> 2-Oxoglutarate + Ammonia + NADPH + H+ (R00248, EC 1.4.1.4). Catalysed by glutamate dehydrogenase (NADP+): gdhA (ACE939_12450).
- Glycine <=> L-Serine. 5,10-Methylenetetrahydrofolate + Glycine + H2O <=> Tetrahydrofolate + L-Serine (R00945, EC 2.1.2.1). Catalysed by glycine hydroxymethyltransferase: glyA (ACE939_02700).
- 2-Phospho-D-glycerate <=> Phosphoenolpyruvate. 2-Phospho-D-glycerate <=> Phosphoenolpyruvate + H2O (R00658, EC 4.2.1.11). Catalysed by enolase 1/2/3: eno (ACE939_00430).
- D-Fructose 6-phosphate <=> alpha-D-Glucose 6-phosphate. alpha-D-Glucose 6-phosphate <=> D-Fructose 6-phosphate (R13199, EC 5.3.1.9). Catalysed by glucose-6-phosphate isomerase: pgi (ACE939_13885).
- alpha-D-Glucose 6-phosphate <=> beta-D-Glucose 6-phosphate (R02739, EC 5.3.1.9). Catalysed by glucose-6-phosphate isomerase: pgi.
- Phenylacetic acid <=> Phenylacetyl-CoA. ATP + Phenylacetic acid + CoA <=> AMP + Diphosphate + Phenylacetyl-CoA (R02539, EC 6.2.1.30). Catalysed by phenylacetate-CoA ligase: ACE939_00605.
- Phenylacetyl-CoA <=> 2-(1,2-Epoxy-1,2-dihydrophenyl)acetyl-CoA. Phenylacetyl-CoA + Oxygen + NADPH + H+ <=> 2-(1,2-Epoxy-1,2-dihydrophenyl)acetyl-CoA + H2O + NADP+ (R09838, EC 1.14.13.149). Catalysed by ring-1,2-phenylacetyl-CoA epoxidase subunit PaaA: paaA (ACE939_15405); ring-1,2-phenylacetyl-CoA epoxidase subunit PaaB: paaB (ACE939_15410); ring-1,2-phenylacetyl-CoA epoxidase subunit PaaC: paaC (ACE939_15415); ring-1,2-phenylacetyl-CoA epoxidase subunit PaaD: paaD (ACE939_15420).
- 3-Oxoadipyl-CoA <=> Succinyl-CoA. Succinyl-CoA + Acetyl-CoA <=> CoA + 3-Oxoadipyl-CoA (R00829, EC 2.3.1.16, 2.3.1.174). Catalysed by acetyl-CoA acyltransferase: ACE939_07835; 3-oxoadipyl-CoA thiolase: pcaF (ACE939_15445).
- Acetyl phosphate <=> Acetyl-CoA. Acetyl-CoA + Orthophosphate <=> CoA + Acetyl phosphate (R00230, EC 2.3.1.8). Catalysed by phosphate acetyltransferase: pta (ACE939_07480).
- Acetate <=> Acetyl-CoA. ATP + Acetate + CoA <=> AMP + Diphosphate + Acetyl-CoA (R00235, EC 6.2.1.1). Catalysed by acetyl-CoA synthetase: acs (ACE939_07965).
- 5,10-Methylenetetrahydrofolate <=> 5-Methyltetrahydrofolate. 5-Methyltetrahydrofolate + NAD+ <=> 5,10-Methylenetetrahydrofolate + NADH + H+ (R07168, EC 1.5.1.54). Catalysed by methylenetetrahydrofolate reductase (NADH): metF (ACE939_10600).
- (2R)-3-Sulfolactate <=> 3-Sulfopyruvate. (2R)-3-Sulfolactate + NAD+ <=> 3-Sulfopyruvate + NADH + H+ (R07136, EC 1.1.1.37). Catalysed by malate dehydrogenase: mdh.
- L-Aspartate <=> 4-Phospho-L-aspartate. ATP + L-Aspartate <=> ADP + 4-Phospho-L-aspartate (R00480, EC 2.7.2.4). Catalysed by bifunctional aspartokinase / homoserine dehydrogenase 1: thrA (ACE939_05985).
- D-Galacturonate <=> D-Tagaturonate (R01983, EC 5.3.1.12). Catalysed by glucuronate isomerase: uxaC (ACE939_03185).
- D-Fructose 6-phosphate <=> D-Fructose 1,6-bisphosphate. ATP + D-Fructose 6-phosphate <=> ADP + D-Fructose 1,6-bisphosphate (R00756, EC 2.7.1.11). Catalysed by 6-phosphofructokinase 1: pfkA (ACE939_02820), pfkA (ACE939_05000).
- Oxaloacetate <=> Phosphoenolpyruvate. ATP + Oxaloacetate <=> ADP + Phosphoenolpyruvate + CO2 (R00341, EC 4.1.1.49). Catalysed by phosphoenolpyruvate carboxykinase (ATP): pckA (ACE939_14420).
- Sulfate <=> Adenylyl sulfate. ATP + Sulfate <=> Diphosphate + Adenylyl sulfate (R00529, EC 2.7.7.4). Catalysed by sulfate adenylyltransferase subunit 2: cysD (ACE939_10645).
- Fumarate + Acetoacetate <=> 4-Fumarylacetoacetate. Acetoacetate + Fumarate <=> 4-Fumarylacetoacetate + H2O (R01364, EC 3.7.1.2). Catalysed by fumarylacetoacetase: fahA (ACE939_02695).
- Pyruvate <=> Phosphoenolpyruvate. ATP + Pyruvate <=> ADP + Phosphoenolpyruvate (R00200, EC 2.7.1.40). Catalysed by pyruvate kinase: pyk (ACE939_13500).
- Pyruvate <=> Acetyl-CoA. Pyruvate + CoA + NAD+ <=> Acetyl-CoA + CO2 + NADH + H+ (R00209, EC 1.2.1.104). Catalysed by pyruvate dehydrogenase E1 component subunit alpha: pdhA (ACE939_00035); dihydrolipoyl dehydrogenase: lpdA (ACE939_02710), lpdA (ACE939_05950).
- L-Glutamate <=> L-Glutamine. 2 L-Glutamate + 2 Oxidized ferredoxin <=> L-Glutamine + 2-Oxoglutarate + 2 Reduced ferredoxin + 2 H+ (R00021, EC 1.4.7.1). Catalysed by glutamate synthase (ferredoxin): gltB (ACE939_03435).
- 2-Oxoglutarate <=> Succinyl-CoA. 2-Oxoglutarate + CoA + NAD+ <=> Succinyl-CoA + CO2 + NADH + H+ (R08549, EC 1.2.1.105). Catalysed by dihydrolipoyl dehydrogenase: lpdA; 2-oxoglutarate dehydrogenase E2 component (dihydrolipoamide succinyltransferase): ACE939_15475.
- L-Glutamate <=> L-Glutamyl-tRNA(Glu). tRNA(Glu) + L-Glutamate + ATP <=> L-Glutamyl-tRNA(Glu) + Diphosphate + AMP (R05578, EC 6.1.1.17). Catalysed by glutamyl-tRNA synthetase: gltX (ACE939_13230).
- L-Glutamyl-tRNA(Glu) <=> (S)-4-Amino-5-oxopentanoate. L-Glutamyl-tRNA(Glu) + NADPH + H+ <=> (S)-4-Amino-5-oxopentanoate + tRNA(Glu) + NADP+ (R04109, EC 1.2.1.70). Catalysed by glutamyl-tRNA reductase: hemA (ACE939_12585).
- 5-Aminolevulinate <=> Porphobilinogen. 2 5-Aminolevulinate <=> Porphobilinogen + 2 H2O (R00036, EC 4.2.1.24). Catalysed by porphobilinogen synthase: hemB (ACE939_12525).
- Porphobilinogen <=> Hydroxymethylbilane. 4 Porphobilinogen + H2O <=> Hydroxymethylbilane + 4 Ammonia (R00084, EC 2.5.1.61). Catalysed by hydroxymethylbilane synthase: hemC (ACE939_12580).
- Uroporphyrinogen III <=> Precorrin 2. 2 S-Adenosyl-L-methionine + Uroporphyrinogen III <=> 2 S-Adenosyl-L-homocysteine + Precorrin 2 (R03194, EC 2.1.1.107). Catalysed by uroporphyrin-III C-methyltransferase: cobA (ACE939_10630).
- Isocitrate <=> Glyoxylate. Isocitrate <=> Succinate + Glyoxylate (R00479, EC 4.1.3.1). Catalysed by isocitrate/methylisocitrate lyase: aceA (ACE939_14960).
- L-Serine <=> O-Acetyl-L-serine. L-Serine + Acetyl-CoA <=> O-Acetyl-L-serine + CoA (R00586, EC 2.3.1.30). Catalysed by serine O-acetyltransferase: epsC (ACE939_06045).
- L-Serine <=> 5,10-Methylenetetrahydromethanopterin. L-Serine + 5,6,7,8-Tetrahydromethanopterin <=> 5,10-Methylenetetrahydromethanopterin + Glycine + H2O (R09099, EC 2.1.2.1). Catalysed by glycine hydroxymethyltransferase: glyA.
- 2-Phospho-D-glycerate <=> 3-Phospho-D-glycerate (R01518, EC 5.4.2.12). Catalysed by 2,3-bisphosphoglycerate-independent phosphoglycerate mutase: gpmI (ACE939_10150).
- alpha-D-Glucose 6-phosphate <=> beta-D-Fructose 6-phosphate (R02740, EC 5.3.1.9). Catalysed by glucose-6-phosphate isomerase: pgi.
- 3-Hydroxypimeloyl-CoA <=> 3-Oxopimeloyl-CoA. 3-Hydroxypimeloyl-CoA + NAD+ <=> 3-Oxopimeloyl-CoA + NADH + H+ (R05305, EC 1.1.1.35). Catalysed by 3-hydroxyacyl-CoA dehydrogenase: ACE939_07825.
- 3-Oxopimeloyl-CoA <=> Glutaryl-CoA. 3-Oxopimeloyl-CoA + CoA <=> Glutaryl-CoA + Acetyl-CoA (R05586, EC 2.3.1.16). Catalysed by acetyl-CoA acyltransferase: ACE939_07835.
- D-Fructose 1-phosphate <=> Glycerone phosphate. D-Fructose 1-phosphate <=> Glycerone phosphate + D-Glyceraldehyde (R02568, EC 4.1.2.13). Catalysed by fructose-bisphosphate aldolase, class II: fbaA.
- D-Glucuronate <=> D-Fructuronate (R01482, EC 5.3.1.12). Catalysed by glucuronate isomerase: uxaC.
- L-Homoserine <=> O-Phospho-L-homoserine. ATP + L-Homoserine <=> ADP + O-Phospho-L-homoserine (R01771, EC 2.7.1.39). Catalysed by homoserine kinase: ACE939_05990.
- L-Homoserine <=> L-Aspartate 4-semialdehyde. L-Homoserine + NAD+ <=> L-Aspartate 4-semialdehyde + NADH + H+ (R01773, EC 1.1.1.3). Catalysed by bifunctional aspartokinase / homoserine dehydrogenase 1: thrA.
- L-Homoserine <=> L-Aspartate 4-semialdehyde. L-Homoserine + NADP+ <=> L-Aspartate 4-semialdehyde + NADPH + H+ (R01775, EC 1.1.1.3). Catalysed by bifunctional aspartokinase / homoserine dehydrogenase 1: thrA.
- LL-2,6-Diaminoheptanedioate <=> meso-2,6-Diaminoheptanedioate (R02735, EC 5.1.1.7). Catalysed by diaminopimelate epimerase: dapF (ACE939_02455).
- meso-2,6-Diaminoheptanedioate <=> L-Lysine. meso-2,6-Diaminoheptanedioate <=> L-Lysine + CO2 (R00451, EC 4.1.1.20). Catalysed by diaminopimelate decarboxylase: ACE939_03985.
- D-Allose 6-phosphate <=> D-Allulose 6-phosphate (R09030, EC 5.3.1.6). Catalysed by ribose 5-phosphate isomerase B: rpiB.
- 7-Methyl-3-oxo-6-octenoyl-CoA <=> 5-Methylhex-4-enoyl-CoA + Acetyl-CoA. 7-Methyl-3-oxo-6-octenoyl-CoA + CoA <=> 5-Methylhex-4-enoyl-CoA + Acetyl-CoA (R08091, EC 2.3.1.16). Catalysed by acetyl-CoA acyltransferase: ACE939_07835.
- 5-Methyl-3-oxo-4-hexenoyl-CoA <=> 3-Methylcrotonyl-CoA. 5-Methyl-3-oxo-4-hexenoyl-CoA + CoA <=> 3-Methylcrotonyl-CoA + Acetyl-CoA (R08095, EC 2.3.1.16). Catalysed by acetyl-CoA acyltransferase: ACE939_07835.
- O-Phospho-L-serine <=> 3-Phosphonooxypyruvate. O-Phospho-L-serine + 2-Oxoglutarate <=> 3-Phosphonooxypyruvate + L-Glutamate (R04173, EC 2.6.1.52). Catalysed by phosphoserine aminotransferase: serC (ACE939_07090).
- 2,3,4,5-Tetrahydrodipicolinate <=> (2S,4S)-4-Hydroxy-2,3,4,5-tetrahydrodipicolinate. 2,3,4,5-Tetrahydrodipicolinate + NAD+ + H2O <=> (2S,4S)-4-Hydroxy-2,3,4,5-tetrahydrodipicolinate + NADH + H+ (R04198, EC 1.17.1.8). Catalysed by 4-hydroxy-tetrahydrodipicolinate reductase: dapB (ACE939_09030).
- 2,3,4,5-Tetrahydrodipicolinate <=> (2S,4S)-4-Hydroxy-2,3,4,5-tetrahydrodipicolinate. 2,3,4,5-Tetrahydrodipicolinate + NADP+ + H2O <=> (2S,4S)-4-Hydroxy-2,3,4,5-tetrahydrodipicolinate + NADPH + H+ (R04199, EC 1.17.1.8). Catalysed by 4-hydroxy-tetrahydrodipicolinate reductase: dapB.
- Benzoylacetyl-CoA <=> Benzoyl-CoA. Benzoylacetyl-CoA + CoA <=> Benzoyl-CoA + Acetyl-CoA (R05506, EC 2.3.1.16). Catalysed by acetyl-CoA acyltransferase: ACE939_07835.
- 3,24-Dioxocholest-4-en-26-oyl-CoA <=> 3-Oxochol-4-en-24-oyl-CoA. 3,24-Dioxocholest-4-en-26-oyl-CoA + CoA <=> 3-Oxochol-4-en-24-oyl-CoA + Propanoyl-CoA (R13467, EC 2.3.1.16). Catalysed by acetyl-CoA acyltransferase: ACE939_07835.
- 3,22-Dioxochol-4-en-24-oyl-CoA <=> 3-Oxopregnene-20-carboxyl-CoA. 3,22-Dioxochol-4-en-24-oyl-CoA + CoA <=> 3-Oxopregnene-20-carboxyl-CoA + Acetyl-CoA (R13471, EC 2.3.1.16). Catalysed by acetyl-CoA acyltransferase: ACE939_07835.
- 3-[(3aS,4S,5R,7aS)-5-Hydroxy-7a-methyl-1-oxooctahydro-1H-inden-4-yl]-3-oxopropanoyl-CoA <=> (3aS,4S,5R,7aS)-5-Hydroxy-7a-methyl-1-oxooctahydro-1H-indene-4-carboxyl-CoA + Acetyl-CoA. 3-[(3aS,4S,5R,7aS)-5-Hydroxy-7a-methyl-1-oxooctahydro-1H-inden-4-yl]-3-oxopropanoyl-CoA + CoA <=> (3aS,4S,5R,7aS)-5-Hydroxy-7a-methyl-1-oxooctahydro-1H-indene-4-carboxyl-CoA + Acetyl-CoA (R13479, EC 2.3.1.16). Catalysed by acetyl-CoA acyltransferase: ACE939_07835.
- 9-Carboxy-6-methyl-3,7-dioxononanoyl-CoA <=> 7-Carboxy-4-methyl-5-oxoheptanoyl-CoA. 9-Carboxy-6-methyl-3,7-dioxononanoyl-CoA + CoA <=> 7-Carboxy-4-methyl-5-oxoheptanoyl-CoA + Acetyl-CoA (R13483, EC 2.3.1.16). Catalysed by acetyl-CoA acyltransferase: ACE939_07835.

[Modules complete in this genome]
- Pentose phosphate pathway, non-oxidative phase, fructose-6P => ribose-5P (M00007)
- Phosphate acetyltransferase-acetate kinase pathway, acetyl-CoA => acetate (M00579)
